100134.0 (lanl/friendlyNets): Vitamin B6 metabolism
Organism: Anaerocolumna xylanovorans
7 reactions and 6 genes.
The model file names no subsystems; reactions are grouped by the subsystem or pathway that their identifiers have in BiGG, VMH, KEGG or MetaCyc, so a group may be only a fragment of its pathway.

1. NAD-dependent threonine 4-phosphate dehydrogenase (rxn03951_c0), EC 1.1.1.262
   4-(Phosphonooxy)-threonine + NAD <-> 2-Amino-3-oxo-4-phosphonooxybutyrate + NADH + H+  (cytosol)
   Genes: SHO48780.1

2. O-Phospho-4-hydroxy-L-threonine phospho-lyase (adding water) (rxn03446_c0), EC 4.2.3.1
   H2O + 4-(Phosphonooxy)-threonine -> 4-Hydroxy-L-threonine + Phosphate  (cytosol)
   Genes: SHO47133.1

3. ATP:pyridoxine 5'-phosphotransferase (rxn01396_c0), EC 2.7.1.-, 2.7.1.35
   Pyridoxol + ATP -> Pyridoxine phosphate + ADP + H+  (cytosol)
   Genes: SHO44584.1

4. ATP:pyridoxal 5'-phosphotransferase (rxn01807_c0), EC 2.7.1.35
   PM + ATP -> Pyridoxamine phosphate + ADP + H+  (cytosol)
   Genes: SHO44584.1

5. O-Phospho-4-hydroxy-L-threonine:2-oxoglutarate aminotransferase (rxn03445_c0), EC 2.6.1.52
   2-Oxoglutarate + 4-(Phosphonooxy)-threonine <-> 2-Oxo-3-hydroxy-4-phosphobutanoate + L-Glutamate  (cytosol)
   Genes: SHO45112.1

6. pyridoxal-5'-phosphate phosphohydrolase (rxn00123_c0), EC 3.1.3.74
   Pyridoxal phosphate + H2O -> Pyridoxal + Phosphate  (cytosol)
   Genes: SHO51297.1 or SHO50643.1

7. ATP:pyridoxal 5'-phosphotransferase (rxn00124_c0), EC 2.7.1.35
   ATP + Pyridoxal -> ADP + Pyridoxal phosphate + H+  (cytosol)
   Genes: SHO44584.1